output (mishakula-group/BioEMMA_article): pentose phosphate pathway (non-oxidative branch)
Organism: an organism or community that the file does not name
13 reactions and 7 genes.

reaction | equation | compartment | EC | gene rule | PMID
D-ribose-5-phosphate aldose-ketose-isomerase | ribose-5-phosphate ⇌ D-Ribulose5-phosphate | cytosol | 5.3.1.6 | BJKHBEAE_01778 or BJKHBEAE_02375 | -
D-Ribulose-5-phosphate 3-epimerase | D-Ribulose5-phosphate ⇌ D-Xylulose5-phosphate | cytosol | 5.1.3.1 | BJKHBEAE_02721 | -
D-Fructose 6-phosphate:D-glyceraldehyde-3-phosphate glycolaldehyde transferase | D-fructose-6-phosphate + Glyceraldehyde3-phosphate ⇌ D-Xylulose5-phosphate + D-Erythrose4-phosphate | cytosol | 2.2.1.1 | BJKHBEAE_01242 or BJKHBEAE_02395 | -
Sedoheptulose-7-phosphate:D-glyceraldehyde-3-phosphate glycolaldehyde transferase | Glyceraldehyde3-phosphate + Sedoheptulose7-phosphate ⇌ ribose-5-phosphate + D-Xylulose5-phosphate | cytosol | 2.2.1.1 | BJKHBEAE_01242 or BJKHBEAE_02395 | -
sedoheptulose-7-phosphate:D-glyceraldehyde-3-phosphate glycolaldehydetransferase | ribose-5-phosphate + Aminofructose 6-phosphate ⇌ Sedoheptulose7-phosphate + Iminoerythrose 4-phosphate | cytosol | 2.2.1.1 | BJKHBEAE_01242 or BJKHBEAE_02395 | -
sedoheptulose-7-phosphate:D-glyceraldehyde-3-phosphate glyceronetransferase | Glyceraldehyde3-phosphate + Sedoheptulose7-phosphate ⇌ D-fructose-6-phosphate + D-Erythrose4-phosphate | cytosol | 2.2.1.2 | BJKHBEAE_01243 or BJKHBEAE_02317 | -
beta-D-Fructose 6-phosphate:D-glyceraldehyde-3-phosphate glycolaldehyde transferase | Glyceraldehyde3-phosphate + 6-O-phosphonato-beta-D-fructofuranose ⇌ D-Xylulose5-phosphate + D-Erythrose4-phosphate | cytosol | 2.2.1.1 | BJKHBEAE_01242 or BJKHBEAE_02395 | -
D-xylulose-5-phosphate:thiamin diphosphate glycolaldehydetransferase | TPP + D-Xylulose5-phosphate ⇌ Glyceraldehyde3-phosphate + 2-(1,2-Dihydroxyethyl)-TPP | cytosol | 2.2.1.1 | BJKHBEAE_01242 or BJKHBEAE_02395 | -
Sedoheptulose-7-phosphate:D-glyceraldehyde-3-phosphate glycolaldehyde transferase | Glyceraldehyde3-phosphate + Sedoheptulose7-phosphate ⇌ D-Xylulose5-phosphate + alpha-D-Ribose 5-phosphate | cytosol | 2.2.1.1 | BJKHBEAE_01242 or BJKHBEAE_02395 | -
D-ribose-5-phosphate aldose-ketose-isomerase | alpha-D-Ribose 5-phosphate ⇌ D-Ribulose5-phosphate | cytosol | 5.3.1.6 | BJKHBEAE_01778 or BJKHBEAE_02375 | -
sedoheptulose-7-phosphate:D-glyceraldehyde-3-phosphate glycolaldehydetransferase | Aminofructose 6-phosphate + alpha-D-Ribose 5-phosphate ⇌ Sedoheptulose7-phosphate + Iminoerythrose 4-phosphate | cytosol | 2.2.1.1 | BJKHBEAE_01242 or BJKHBEAE_02395 | -
D-Sedoheptulose-7-phosphate:thiamin diphosphate glycolaldehydetransferase | TPP + Sedoheptulose7-phosphate ⇌ ribose-5-phosphate + 2-(1,2-Dihydroxyethyl)-TPP | cytosol | 2.2.1.1 | BJKHBEAE_01242 or BJKHBEAE_02395 | -
D-Sedoheptulose-7-phosphate:thiamin diphosphate glycolaldehydetransferase | TPP + Sedoheptulose7-phosphate ⇌ 2-(1,2-Dihydroxyethyl)-TPP + alpha-D-Ribose 5-phosphate | cytosol | 2.2.1.1 | BJKHBEAE_01242 or BJKHBEAE_02395 | -